Phosphatidate phosphatase LPIN1 (gene LPIN1, UniProt Q14693, HMDBP11805, locus 2p25.1); also called Lipin-1 (part 30 of 86)

Organism: Homo sapiens

Pathways
De Novo Triacylglycerol Biosynthesis TG(18:3(9Z,12Z,15Z)/14:1(9Z)/18:3(9Z,12Z,15Z)) (SMP25663); De Novo Triacylglycerol Biosynthesis TG(18:3(9Z,12Z,15Z)/14:1(9Z)/18:4(6Z,9Z,12Z,15Z)) (SMP25664); De Novo Triacylglycerol Biosynthesis TG(18:3(9Z,12Z,15Z)/14:1(9Z)/20:4(8Z,11Z,14Z,17Z)) (SMP25665); De Novo Triacylglycerol Biosynthesis TG(18:3(9Z,12Z,15Z)/14:1(9Z)/20:5(5Z,8Z,11Z,14Z,17Z)) (SMP25666); De Novo Triacylglycerol Biosynthesis TG(18:3(9Z,12Z,15Z)/14:1(9Z)/22:5(7Z,10Z,13Z,16Z,19Z)) (SMP25667); De Novo Triacylglycerol Biosynthesis TG(18:3(9Z,12Z,15Z)/14:1(9Z)/22:6(4Z,7Z,10Z,13Z,16Z,19Z)) (SMP25668); De Novo Triacylglycerol Biosynthesis TG(18:3(9Z,12Z,15Z)/15:0/18:3(9Z,12Z,15Z)) (SMP25630); De Novo Triacylglycerol Biosynthesis TG(18:3(9Z,12Z,15Z)/15:0/18:4(6Z,9Z,12Z,15Z)) (SMP25631); De Novo Triacylglycerol Biosynthesis TG(18:3(9Z,12Z,15Z)/15:0/20:4(8Z,11Z,14Z,17Z)) (SMP25632); De Novo Triacylglycerol Biosynthesis TG(18:3(9Z,12Z,15Z)/15:0/20:5(5Z,8Z,11Z,14Z,17Z)) (SMP25633); De Novo Triacylglycerol Biosynthesis TG(18:3(9Z,12Z,15Z)/15:0/22:5(7Z,10Z,13Z,16Z,19Z)) (SMP25634); De Novo Triacylglycerol Biosynthesis TG(18:3(9Z,12Z,15Z)/15:0/22:6(4Z,7Z,10Z,13Z,16Z,19Z)) (SMP25635); De Novo Triacylglycerol Biosynthesis TG(18:3(9Z,12Z,15Z)/16:0/18:3(9Z,12Z,15Z)) (SMP16112); De Novo Triacylglycerol Biosynthesis TG(18:3(9Z,12Z,15Z)/16:0/18:4(6Z,9Z,12Z,15Z)) (SMP25636); De Novo Triacylglycerol Biosynthesis TG(18:3(9Z,12Z,15Z)/16:0/20:4(8Z,11Z,14Z,17Z)) (SMP25637); De Novo Triacylglycerol Biosynthesis TG(18:3(9Z,12Z,15Z)/16:0/20:5(5Z,8Z,11Z,14Z,17Z)) (SMP25638); De Novo Triacylglycerol Biosynthesis TG(18:3(9Z,12Z,15Z)/16:0/22:5(7Z,10Z,13Z,16Z,19Z)) (SMP25639); De Novo Triacylglycerol Biosynthesis TG(18:3(9Z,12Z,15Z)/16:0/22:6(4Z,7Z,10Z,13Z,16Z,19Z)) (SMP16113); De Novo Triacylglycerol Biosynthesis TG(18:3(9Z,12Z,15Z)/16:1(9Z)/18:3(9Z,12Z,15Z)) (SMP25669); De Novo Triacylglycerol Biosynthesis TG(18:3(9Z,12Z,15Z)/16:1(9Z)/18:4(6Z,9Z,12Z,15Z)) (SMP25670); De Novo Triacylglycerol Biosynthesis TG(18:3(9Z,12Z,15Z)/16:1(9Z)/20:4(8Z,11Z,14Z,17Z)) (SMP25671); De Novo Triacylglycerol Biosynthesis TG(18:3(9Z,12Z,15Z)/16:1(9Z)/20:5(5Z,8Z,11Z,14Z,17Z)) (SMP25672); De Novo Triacylglycerol Biosynthesis TG(18:3(9Z,12Z,15Z)/16:1(9Z)/22:5(7Z,10Z,13Z,16Z,19Z)) (SMP25673); De Novo Triacylglycerol Biosynthesis TG(18:3(9Z,12Z,15Z)/16:1(9Z)/22:6(4Z,7Z,10Z,13Z,16Z,19Z)) (SMP25674); De Novo Triacylglycerol Biosynthesis TG(18:3(9Z,12Z,15Z)/18:0/18:3(9Z,12Z,15Z)) (SMP16114); De Novo Triacylglycerol Biosynthesis TG(18:3(9Z,12Z,15Z)/18:0/18:4(6Z,9Z,12Z,15Z)) (SMP25640); De Novo Triacylglycerol Biosynthesis TG(18:3(9Z,12Z,15Z)/18:0/20:4(8Z,11Z,14Z,17Z)) (SMP25641); De Novo Triacylglycerol Biosynthesis TG(18:3(9Z,12Z,15Z)/18:0/20:5(5Z,8Z,11Z,14Z,17Z)) (SMP25642); De Novo Triacylglycerol Biosynthesis TG(18:3(9Z,12Z,15Z)/18:0/22:5(7Z,10Z,13Z,16Z,19Z)) (SMP25643); De Novo Triacylglycerol Biosynthesis TG(18:3(9Z,12Z,15Z)/18:0/22:6(4Z,7Z,10Z,13Z,16Z,19Z)) (SMP25644); De Novo Triacylglycerol Biosynthesis TG(18:3(9Z,12Z,15Z)/18:1(11Z)/18:3(9Z,12Z,15Z)) (SMP16115); De Novo Triacylglycerol Biosynthesis TG(18:3(9Z,12Z,15Z)/18:1(11Z)/18:4(6Z,9Z,12Z,15Z)) (SMP25675); De Novo Triacylglycerol Biosynthesis TG(18:3(9Z,12Z,15Z)/18:1(11Z)/20:4(8Z,11Z,14Z,17Z)) (SMP25676); De Novo Triacylglycerol Biosynthesis TG(18:3(9Z,12Z,15Z)/18:1(11Z)/20:5(5Z,8Z,11Z,14Z,17Z)) (SMP25677); De Novo Triacylglycerol Biosynthesis TG(18:3(9Z,12Z,15Z)/18:1(11Z)/22:5(7Z,10Z,13Z,16Z,19Z)) (SMP25678); De Novo Triacylglycerol Biosynthesis TG(18:3(9Z,12Z,15Z)/18:1(11Z)/22:6(4Z,7Z,10Z,13Z,16Z,19Z)) (SMP25679); De Novo Triacylglycerol Biosynthesis TG(18:3(9Z,12Z,15Z)/18:1(9Z)/18:3(9Z,12Z,15Z)) (SMP16116); De Novo Triacylglycerol Biosynthesis TG(18:3(9Z,12Z,15Z)/18:1(9Z)/18:4(6Z,9Z,12Z,15Z)) (SMP25680); De Novo Triacylglycerol Biosynthesis TG(18:3(9Z,12Z,15Z)/18:1(9Z)/20:4(8Z,11Z,14Z,17Z)) (SMP25681); De Novo Triacylglycerol Biosynthesis TG(18:3(9Z,12Z,15Z)/18:1(9Z)/20:5(5Z,8Z,11Z,14Z,17Z)) (SMP16117); De Novo Triacylglycerol Biosynthesis TG(18:3(9Z,12Z,15Z)/18:1(9Z)/22:5(7Z,10Z,13Z,16Z,19Z)) (SMP16118); De Novo Triacylglycerol Biosynthesis TG(18:3(9Z,12Z,15Z)/18:1(9Z)/22:6(4Z,7Z,10Z,13Z,16Z,19Z)) (SMP16119); De Novo Triacylglycerol Biosynthesis TG(18:3(9Z,12Z,15Z)/18:2(9Z,12Z)/18:3(9Z,12Z,15Z)) (SMP16120); De Novo Triacylglycerol Biosynthesis TG(18:3(9Z,12Z,15Z)/18:2(9Z,12Z)/18:4(6Z,9Z,12Z,15Z)) (SMP25706); De Novo Triacylglycerol Biosynthesis TG(18:3(9Z,12Z,15Z)/18:2(9Z,12Z)/20:4(8Z,11Z,14Z,17Z)) (SMP25707); De Novo Triacylglycerol Biosynthesis TG(18:3(9Z,12Z,15Z)/18:2(9Z,12Z)/20:5(5Z,8Z,11Z,14Z,17Z)) (SMP16121); De Novo Triacylglycerol Biosynthesis TG(18:3(9Z,12Z,15Z)/18:2(9Z,12Z)/22:5(7Z,10Z,13Z,16Z,19Z)) (SMP16122); De Novo Triacylglycerol Biosynthesis TG(18:3(9Z,12Z,15Z)/18:2(9Z,12Z)/22:6(4Z,7Z,10Z,13Z,16Z,19Z)) (SMP16123); De Novo Triacylglycerol Biosynthesis TG(18:3(9Z,12Z,15Z)/18:3(6Z,9Z,12Z)/18:3(9Z,12Z,15Z)) (SMP25708); De Novo Triacylglycerol Biosynthesis TG(18:3(9Z,12Z,15Z)/18:3(6Z,9Z,12Z)/18:4(6Z,9Z,12Z,15Z)) (SMP25709); De Novo Triacylglycerol Biosynthesis TG(18:3(9Z,12Z,15Z)/18:3(6Z,9Z,12Z)/20:4(8Z,11Z,14Z,17Z)) (SMP25710); De Novo Triacylglycerol Biosynthesis TG(18:3(9Z,12Z,15Z)/18:3(6Z,9Z,12Z)/20:5(5Z,8Z,11Z,14Z,17Z)) (SMP25711); De Novo Triacylglycerol Biosynthesis TG(18:3(9Z,12Z,15Z)/18:3(6Z,9Z,12Z)/22:5(7Z,10Z,13Z,16Z,19Z)) (SMP25712); De Novo Triacylglycerol Biosynthesis TG(18:3(9Z,12Z,15Z)/18:3(6Z,9Z,12Z)/22:6(4Z,7Z,10Z,13Z,16Z,19Z)) (SMP25713); De Novo Triacylglycerol Biosynthesis TG(18:3(9Z,12Z,15Z)/18:3(9Z,12Z,15Z)/18:3(9Z,12Z,15Z)) (SMP25734); De Novo Triacylglycerol Biosynthesis TG(18:3(9Z,12Z,15Z)/18:3(9Z,12Z,15Z)/18:4(6Z,9Z,12Z,15Z)) (SMP25735); De Novo Triacylglycerol Biosynthesis TG(18:3(9Z,12Z,15Z)/18:3(9Z,12Z,15Z)/20:4(8Z,11Z,14Z,17Z)) (SMP25736); De Novo Triacylglycerol Biosynthesis TG(18:3(9Z,12Z,15Z)/18:3(9Z,12Z,15Z)/20:5(5Z,8Z,11Z,14Z,17Z)) (SMP25737); De Novo Triacylglycerol Biosynthesis TG(18:3(9Z,12Z,15Z)/18:3(9Z,12Z,15Z)/22:5(7Z,10Z,13Z,16Z,19Z)) (SMP16124); De Novo Triacylglycerol Biosynthesis TG(18:3(9Z,12Z,15Z)/18:3(9Z,12Z,15Z)/22:6(4Z,7Z,10Z,13Z,16Z,19Z)) (SMP16125); De Novo Triacylglycerol Biosynthesis TG(18:3(9Z,12Z,15Z)/18:4(6Z,9Z,12Z,15Z)/18:3(9Z,12Z,15Z)) (SMP25738); De Novo Triacylglycerol Biosynthesis TG(18:3(9Z,12Z,15Z)/18:4(6Z,9Z,12Z,15Z)/18:4(6Z,9Z,12Z,15Z)) (SMP25739); De Novo Triacylglycerol Biosynthesis TG(18:3(9Z,12Z,15Z)/18:4(6Z,9Z,12Z,15Z)/20:4(8Z,11Z,14Z,17Z)) (SMP25740); De Novo Triacylglycerol Biosynthesis TG(18:3(9Z,12Z,15Z)/18:4(6Z,9Z,12Z,15Z)/20:5(5Z,8Z,11Z,14Z,17Z)) (SMP25741); De Novo Triacylglycerol Biosynthesis TG(18:3(9Z,12Z,15Z)/18:4(6Z,9Z,12Z,15Z)/22:5(7Z,10Z,13Z,16Z,19Z)) (SMP25742); De Novo Triacylglycerol Biosynthesis TG(18:3(9Z,12Z,15Z)/18:4(6Z,9Z,12Z,15Z)/22:6(4Z,7Z,10Z,13Z,16Z,19Z)) (SMP25743); De Novo Triacylglycerol Biosynthesis TG(18:3(9Z,12Z,15Z)/20:0/18:3(9Z,12Z,15Z)) (SMP25645); De Novo Triacylglycerol Biosynthesis TG(18:3(9Z,12Z,15Z)/20:0/18:4(6Z,9Z,12Z,15Z)) (SMP25646); De Novo Triacylglycerol Biosynthesis TG(18:3(9Z,12Z,15Z)/20:0/20:4(8Z,11Z,14Z,17Z)) (SMP25647); De Novo Triacylglycerol Biosynthesis TG(18:3(9Z,12Z,15Z)/20:0/20:5(5Z,8Z,11Z,14Z,17Z)) (SMP25648); De Novo Triacylglycerol Biosynthesis TG(18:3(9Z,12Z,15Z)/20:0/22:5(7Z,10Z,13Z,16Z,19Z)) (SMP25649); De Novo Triacylglycerol Biosynthesis TG(18:3(9Z,12Z,15Z)/20:0/22:6(4Z,7Z,10Z,13Z,16Z,19Z)) (SMP25650); De Novo Triacylglycerol Biosynthesis TG(18:3(9Z,12Z,15Z)/20:1(11Z)/18:3(9Z,12Z,15Z)) (SMP25682); De Novo Triacylglycerol Biosynthesis TG(18:3(9Z,12Z,15Z)/20:1(11Z)/18:4(6Z,9Z,12Z,15Z)) (SMP25683); De Novo Triacylglycerol Biosynthesis TG(18:3(9Z,12Z,15Z)/20:1(11Z)/20:4(8Z,11Z,14Z,17Z)) (SMP25684); De Novo Triacylglycerol Biosynthesis TG(18:3(9Z,12Z,15Z)/20:1(11Z)/20:5(5Z,8Z,11Z,14Z,17Z)) (SMP25685); De Novo Triacylglycerol Biosynthesis TG(18:3(9Z,12Z,15Z)/20:1(11Z)/22:5(7Z,10Z,13Z,16Z,19Z)) (SMP25686); De Novo Triacylglycerol Biosynthesis TG(18:3(9Z,12Z,15Z)/20:1(11Z)/22:6(4Z,7Z,10Z,13Z,16Z,19Z)) (SMP25687); De Novo Triacylglycerol Biosynthesis TG(18:3(9Z,12Z,15Z)/20:2(11Z,14Z)/18:3(9Z,12Z,15Z)) (SMP33379); De Novo Triacylglycerol Biosynthesis TG(18:3(9Z,12Z,15Z)/20:2(11Z,14Z)/18:4(6Z,9Z,12Z,15Z)) (SMP33380); De Novo Triacylglycerol Biosynthesis TG(18:3(9Z,12Z,15Z)/20:2(11Z,14Z)/20:4(8Z,11Z,14Z,17Z)) (SMP33381); De Novo Triacylglycerol Biosynthesis TG(18:3(9Z,12Z,15Z)/20:2(11Z,14Z)/20:5(5Z,8Z,11Z,14Z,17Z)) (SMP33382); De Novo Triacylglycerol Biosynthesis TG(18:3(9Z,12Z,15Z)/20:2(11Z,14Z)/22:5(7Z,10Z,13Z,16Z,19Z)) (SMP33383); De Novo Triacylglycerol Biosynthesis TG(18:3(9Z,12Z,15Z)/20:2(11Z,14Z)/22:6(4Z,7Z,10Z,13Z,16Z,19Z)) (SMP33384); De Novo Triacylglycerol Biosynthesis TG(18:3(9Z,12Z,15Z)/20:3(5Z,8Z,11Z)/18:3(9Z,12Z,15Z)) (SMP25688); De Novo Triacylglycerol Biosynthesis TG(18:3(9Z,12Z,15Z)/20:3(5Z,8Z,11Z)/18:4(6Z,9Z,12Z,15Z)) (SMP25689); De Novo Triacylglycerol Biosynthesis TG(18:3(9Z,12Z,15Z)/20:3(5Z,8Z,11Z)/20:4(8Z,11Z,14Z,17Z)) (SMP25690); De Novo Triacylglycerol Biosynthesis TG(18:3(9Z,12Z,15Z)/20:3(5Z,8Z,11Z)/20:5(5Z,8Z,11Z,14Z,17Z)) (SMP25691); De Novo Triacylglycerol Biosynthesis TG(18:3(9Z,12Z,15Z)/20:3(5Z,8Z,11Z)/22:5(7Z,10Z,13Z,16Z,19Z)) (SMP25692); De Novo Triacylglycerol Biosynthesis TG(18:3(9Z,12Z,15Z)/20:3(5Z,8Z,11Z)/22:6(4Z,7Z,10Z,13Z,16Z,19Z)) (SMP25693); De Novo Triacylglycerol Biosynthesis TG(18:3(9Z,12Z,15Z)/20:3(8Z,11Z,14Z)/18:3(9Z,12Z,15Z)) (SMP33385); De Novo Triacylglycerol Biosynthesis TG(18:3(9Z,12Z,15Z)/20:3(8Z,11Z,14Z)/18:4(6Z,9Z,12Z,15Z)) (SMP33386); De Novo Triacylglycerol Biosynthesis TG(18:3(9Z,12Z,15Z)/20:3(8Z,11Z,14Z)/20:4(8Z,11Z,14Z,17Z)) (SMP33387); De Novo Triacylglycerol Biosynthesis TG(18:3(9Z,12Z,15Z)/20:3(8Z,11Z,14Z)/20:5(5Z,8Z,11Z,14Z,17Z)) (SMP33388); De Novo Triacylglycerol Biosynthesis TG(18:3(9Z,12Z,15Z)/20:3(8Z,11Z,14Z)/22:5(7Z,10Z,13Z,16Z,19Z)) (SMP33389); De Novo Triacylglycerol Biosynthesis TG(18:3(9Z,12Z,15Z)/20:3(8Z,11Z,14Z)/22:6(4Z,7Z,10Z,13Z,16Z,19Z)) (SMP33390); De Novo Triacylglycerol Biosynthesis TG(18:3(9Z,12Z,15Z)/20:4(5Z,8Z,11Z,14Z)/18:3(9Z,12Z,15Z)) (SMP16126); De Novo Triacylglycerol Biosynthesis TG(18:3(9Z,12Z,15Z)/20:4(5Z,8Z,11Z,14Z)/18:4(6Z,9Z,12Z,15Z)) (SMP25714); De Novo Triacylglycerol Biosynthesis TG(18:3(9Z,12Z,15Z)/20:4(5Z,8Z,11Z,14Z)/20:4(8Z,11Z,14Z,17Z)) (SMP25715); De Novo Triacylglycerol Biosynthesis TG(18:3(9Z,12Z,15Z)/20:4(5Z,8Z,11Z,14Z)/20:5(5Z,8Z,11Z,14Z,17Z)) (SMP16127); De Novo Triacylglycerol Biosynthesis TG(18:3(9Z,12Z,15Z)/20:4(5Z,8Z,11Z,14Z)/22:5(7Z,10Z,13Z,16Z,19Z)) (SMP16128); De Novo Triacylglycerol Biosynthesis TG(18:3(9Z,12Z,15Z)/20:4(5Z,8Z,11Z,14Z)/22:6(4Z,7Z,10Z,13Z,16Z,19Z)) (SMP16129); De Novo Triacylglycerol Biosynthesis TG(18:3(9Z,12Z,15Z)/20:4(8Z,11Z,14Z,17Z)/18:3(9Z,12Z,15Z)) (SMP25744); De Novo Triacylglycerol Biosynthesis TG(18:3(9Z,12Z,15Z)/20:4(8Z,11Z,14Z,17Z)/18:4(6Z,9Z,12Z,15Z)) (SMP25745); De Novo Triacylglycerol Biosynthesis TG(18:3(9Z,12Z,15Z)/20:4(8Z,11Z,14Z,17Z)/20:4(8Z,11Z,14Z,17Z)) (SMP25746); De Novo Triacylglycerol Biosynthesis TG(18:3(9Z,12Z,15Z)/20:4(8Z,11Z,14Z,17Z)/20:5(5Z,8Z,11Z,14Z,17Z)) (SMP25747); De Novo Triacylglycerol Biosynthesis TG(18:3(9Z,12Z,15Z)/20:4(8Z,11Z,14Z,17Z)/22:5(7Z,10Z,13Z,16Z,19Z)) (SMP25748); De Novo Triacylglycerol Biosynthesis TG(18:3(9Z,12Z,15Z)/20:4(8Z,11Z,14Z,17Z)/22:6(4Z,7Z,10Z,13Z,16Z,19Z)) (SMP25749); De Novo Triacylglycerol Biosynthesis TG(18:3(9Z,12Z,15Z)/20:5(5Z,8Z,11Z,14Z,17Z)/18:3(9Z,12Z,15Z)) (SMP25750); De Novo Triacylglycerol Biosynthesis TG(18:3(9Z,12Z,15Z)/20:5(5Z,8Z,11Z,14Z,17Z)/18:4(6Z,9Z,12Z,15Z)) (SMP25751); De Novo Triacylglycerol Biosynthesis TG(18:3(9Z,12Z,15Z)/20:5(5Z,8Z,11Z,14Z,17Z)/20:4(8Z,11Z,14Z,17Z)) (SMP25752); De Novo Triacylglycerol Biosynthesis TG(18:3(9Z,12Z,15Z)/20:5(5Z,8Z,11Z,14Z,17Z)/20:5(5Z,8Z,11Z,14Z,17Z)) (SMP25753); De Novo Triacylglycerol Biosynthesis TG(18:3(9Z,12Z,15Z)/20:5(5Z,8Z,11Z,14Z,17Z)/22:5(7Z,10Z,13Z,16Z,19Z)) (SMP25754); De Novo Triacylglycerol Biosynthesis TG(18:3(9Z,12Z,15Z)/20:5(5Z,8Z,11Z,14Z,17Z)/22:6(4Z,7Z,10Z,13Z,16Z,19Z)) (SMP25755); De Novo Triacylglycerol Biosynthesis TG(18:3(9Z,12Z,15Z)/22:0/18:3(9Z,12Z,15Z)) (SMP25651); De Novo Triacylglycerol Biosynthesis TG(18:3(9Z,12Z,15Z)/22:0/18:4(6Z,9Z,12Z,15Z)) (SMP25652); De Novo Triacylglycerol Biosynthesis TG(18:3(9Z,12Z,15Z)/22:0/20:4(8Z,11Z,14Z,17Z)) (SMP25653); De Novo Triacylglycerol Biosynthesis TG(18:3(9Z,12Z,15Z)/22:0/20:5(5Z,8Z,11Z,14Z,17Z)) (SMP25654); De Novo Triacylglycerol Biosynthesis TG(18:3(9Z,12Z,15Z)/22:0/22:5(7Z,10Z,13Z,16Z,19Z)) (SMP25655); De Novo Triacylglycerol Biosynthesis TG(18:3(9Z,12Z,15Z)/22:0/22:6(4Z,7Z,10Z,13Z,16Z,19Z)) (SMP25656); De Novo Triacylglycerol Biosynthesis TG(18:3(9Z,12Z,15Z)/22:1(13Z)/18:3(9Z,12Z,15Z)) (SMP25694); De Novo Triacylglycerol Biosynthesis TG(18:3(9Z,12Z,15Z)/22:1(13Z)/18:4(6Z,9Z,12Z,15Z)) (SMP25695); De Novo Triacylglycerol Biosynthesis TG(18:3(9Z,12Z,15Z)/22:1(13Z)/20:4(8Z,11Z,14Z,17Z)) (SMP25696); De Novo Triacylglycerol Biosynthesis TG(18:3(9Z,12Z,15Z)/22:1(13Z)/20:5(5Z,8Z,11Z,14Z,17Z)) (SMP25697); De Novo Triacylglycerol Biosynthesis TG(18:3(9Z,12Z,15Z)/22:1(13Z)/22:5(7Z,10Z,13Z,16Z,19Z)) (SMP25698); De Novo Triacylglycerol Biosynthesis TG(18:3(9Z,12Z,15Z)/22:1(13Z)/22:6(4Z,7Z,10Z,13Z,16Z,19Z)) (SMP25699); De Novo Triacylglycerol Biosynthesis TG(18:3(9Z,12Z,15Z)/22:2(13Z,16Z)/18:3(9Z,12Z,15Z)) (SMP25716); De Novo Triacylglycerol Biosynthesis TG(18:3(9Z,12Z,15Z)/22:2(13Z,16Z)/18:4(6Z,9Z,12Z,15Z)) (SMP25717); De Novo Triacylglycerol Biosynthesis TG(18:3(9Z,12Z,15Z)/22:2(13Z,16Z)/20:4(8Z,11Z,14Z,17Z)) (SMP25718); De Novo Triacylglycerol Biosynthesis TG(18:3(9Z,12Z,15Z)/22:2(13Z,16Z)/20:5(5Z,8Z,11Z,14Z,17Z)) (SMP25719); De Novo Triacylglycerol Biosynthesis TG(18:3(9Z,12Z,15Z)/22:2(13Z,16Z)/22:5(7Z,10Z,13Z,16Z,19Z)) (SMP25720); De Novo Triacylglycerol Biosynthesis TG(18:3(9Z,12Z,15Z)/22:2(13Z,16Z)/22:6(4Z,7Z,10Z,13Z,16Z,19Z)) (SMP25721); De Novo Triacylglycerol Biosynthesis TG(18:3(9Z,12Z,15Z)/22:4(7Z,10Z,13Z,16Z)/18:3(9Z,12Z,15Z)) (SMP25722); De Novo Triacylglycerol Biosynthesis TG(18:3(9Z,12Z,15Z)/22:4(7Z,10Z,13Z,16Z)/18:4(6Z,9Z,12Z,15Z)) (SMP25723); De Novo Triacylglycerol Biosynthesis TG(18:3(9Z,12Z,15Z)/22:4(7Z,10Z,13Z,16Z)/20:4(8Z,11Z,14Z,17Z)) (SMP25724); De Novo Triacylglycerol Biosynthesis TG(18:3(9Z,12Z,15Z)/22:4(7Z,10Z,13Z,16Z)/20:5(5Z,8Z,11Z,14Z,17Z)) (SMP25725); De Novo Triacylglycerol Biosynthesis TG(18:3(9Z,12Z,15Z)/22:4(7Z,10Z,13Z,16Z)/22:5(7Z,10Z,13Z,16Z,19Z)) (SMP25726); De Novo Triacylglycerol Biosynthesis TG(18:3(9Z,12Z,15Z)/22:4(7Z,10Z,13Z,16Z)/22:6(4Z,7Z,10Z,13Z,16Z,19Z)) (SMP25727); De Novo Triacylglycerol Biosynthesis TG(18:3(9Z,12Z,15Z)/22:5(4Z,7Z,10Z,13Z,16Z)/18:3(9Z,12Z,15Z)) (SMP25728); De Novo Triacylglycerol Biosynthesis TG(18:3(9Z,12Z,15Z)/22:5(4Z,7Z,10Z,13Z,16Z)/18:4(6Z,9Z,12Z,15Z)) (SMP25729); De Novo Triacylglycerol Biosynthesis TG(18:3(9Z,12Z,15Z)/22:5(4Z,7Z,10Z,13Z,16Z)/20:4(8Z,11Z,14Z,17Z)) (SMP25730); De Novo Triacylglycerol Biosynthesis TG(18:3(9Z,12Z,15Z)/22:5(4Z,7Z,10Z,13Z,16Z)/20:5(5Z,8Z,11Z,14Z,17Z)) (SMP25731); De Novo Triacylglycerol Biosynthesis TG(18:3(9Z,12Z,15Z)/22:5(4Z,7Z,10Z,13Z,16Z)/22:5(7Z,10Z,13Z,16Z,19Z)) (SMP25732); De Novo Triacylglycerol Biosynthesis TG(18:3(9Z,12Z,15Z)/22:5(4Z,7Z,10Z,13Z,16Z)/22:6(4Z,7Z,10Z,13Z,16Z,19Z)) (SMP25733); De Novo Triacylglycerol Biosynthesis TG(18:3(9Z,12Z,15Z)/22:5(7Z,10Z,13Z,16Z,19Z)/18:3(9Z,12Z,15Z)) (SMP25756); De Novo Triacylglycerol Biosynthesis TG(18:3(9Z,12Z,15Z)/22:5(7Z,10Z,13Z,16Z,19Z)/18:4(6Z,9Z,12Z,15Z)) (SMP25757); De Novo Triacylglycerol Biosynthesis TG(18:3(9Z,12Z,15Z)/22:5(7Z,10Z,13Z,16Z,19Z)/20:4(8Z,11Z,14Z,17Z)) (SMP25758); De Novo Triacylglycerol Biosynthesis TG(18:3(9Z,12Z,15Z)/22:5(7Z,10Z,13Z,16Z,19Z)/20:5(5Z,8Z,11Z,14Z,17Z)) (SMP25759); De Novo Triacylglycerol Biosynthesis TG(18:3(9Z,12Z,15Z)/22:5(7Z,10Z,13Z,16Z,19Z)/22:5(7Z,10Z,13Z,16Z,19Z)) (SMP25760); De Novo Triacylglycerol Biosynthesis TG(18:3(9Z,12Z,15Z)/22:5(7Z,10Z,13Z,16Z,19Z)/22:6(4Z,7Z,10Z,13Z,16Z,19Z)) (SMP25761); De Novo Triacylglycerol Biosynthesis TG(18:3(9Z,12Z,15Z)/22:6(4Z,7Z,10Z,13Z,16Z,19Z)/18:3(9Z,12Z,15Z)) (SMP25762); De Novo Triacylglycerol Biosynthesis TG(18:3(9Z,12Z,15Z)/22:6(4Z,7Z,10Z,13Z,16Z,19Z)/18:4(6Z,9Z,12Z,15Z)) (SMP25763); De Novo Triacylglycerol Biosynthesis TG(18:3(9Z,12Z,15Z)/22:6(4Z,7Z,10Z,13Z,16Z,19Z)/20:4(8Z,11Z,14Z,17Z)) (SMP25764); De Novo Triacylglycerol Biosynthesis TG(18:3(9Z,12Z,15Z)/22:6(4Z,7Z,10Z,13Z,16Z,19Z)/20:5(5Z,8Z,11Z,14Z,17Z)) (SMP25765); De Novo Triacylglycerol Biosynthesis TG(18:3(9Z,12Z,15Z)/22:6(4Z,7Z,10Z,13Z,16Z,19Z)/22:5(7Z,10Z,13Z,16Z,19Z)) (SMP25766); De Novo Triacylglycerol Biosynthesis TG(18:3(9Z,12Z,15Z)/22:6(4Z,7Z,10Z,13Z,16Z,19Z)/22:6(4Z,7Z,10Z,13Z,16Z,19Z)) (SMP25767); De Novo Triacylglycerol Biosynthesis TG(18:3(9Z,12Z,15Z)/24:0/18:3(9Z,12Z,15Z)) (SMP25657); De Novo Triacylglycerol Biosynthesis TG(18:3(9Z,12Z,15Z)/24:0/18:4(6Z,9Z,12Z,15Z)) (SMP25658); De Novo Triacylglycerol Biosynthesis TG(18:3(9Z,12Z,15Z)/24:0/20:4(8Z,11Z,14Z,17Z)) (SMP25659); De Novo Triacylglycerol Biosynthesis TG(18:3(9Z,12Z,15Z)/24:0/20:5(5Z,8Z,11Z,14Z,17Z)) (SMP25660); De Novo Triacylglycerol Biosynthesis TG(18:3(9Z,12Z,15Z)/24:0/22:5(7Z,10Z,13Z,16Z,19Z)) (SMP25661); De Novo Triacylglycerol Biosynthesis TG(18:3(9Z,12Z,15Z)/24:0/22:6(4Z,7Z,10Z,13Z,16Z,19Z)) (SMP25662); De Novo Triacylglycerol Biosynthesis TG(18:3(9Z,12Z,15Z)/24:1(15Z)/18:3(9Z,12Z,15Z)) (SMP25700); De Novo Triacylglycerol Biosynthesis TG(18:3(9Z,12Z,15Z)/24:1(15Z)/18:4(6Z,9Z,12Z,15Z)) (SMP25701); De Novo Triacylglycerol Biosynthesis TG(18:3(9Z,12Z,15Z)/24:1(15Z)/20:4(8Z,11Z,14Z,17Z)) (SMP25702); De Novo Triacylglycerol Biosynthesis TG(18:3(9Z,12Z,15Z)/24:1(15Z)/20:5(5Z,8Z,11Z,14Z,17Z)) (SMP25703); De Novo Triacylglycerol Biosynthesis TG(18:3(9Z,12Z,15Z)/24:1(15Z)/22:5(7Z,10Z,13Z,16Z,19Z)) (SMP25704); De Novo Triacylglycerol Biosynthesis TG(18:3(9Z,12Z,15Z)/24:1(15Z)/22:6(4Z,7Z,10Z,13Z,16Z,19Z)) (SMP25705); De Novo Triacylglycerol Biosynthesis TG(18:4(6Z,9Z,12Z,15Z)/14:0/18:4(6Z,9Z,12Z,15Z)) (SMP25768); De Novo Triacylglycerol Biosynthesis TG(18:4(6Z,9Z,12Z,15Z)/14:0/20:4(8Z,11Z,14Z,17Z)) (SMP25769); De Novo Triacylglycerol Biosynthesis TG(18:4(6Z,9Z,12Z,15Z)/14:0/20:5(5Z,8Z,11Z,14Z,17Z)) (SMP25770); De Novo Triacylglycerol Biosynthesis TG(18:4(6Z,9Z,12Z,15Z)/14:0/22:5(7Z,10Z,13Z,16Z,19Z)) (SMP25771); De Novo Triacylglycerol Biosynthesis TG(18:4(6Z,9Z,12Z,15Z)/14:0/22:6(4Z,7Z,10Z,13Z,16Z,19Z)) (SMP25772); De Novo Triacylglycerol Biosynthesis TG(18:4(6Z,9Z,12Z,15Z)/14:1(9Z)/18:4(6Z,9Z,12Z,15Z)) (SMP25803); De Novo Triacylglycerol Biosynthesis TG(18:4(6Z,9Z,12Z,15Z)/14:1(9Z)/20:4(8Z,11Z,14Z,17Z)) (SMP25804); De Novo Triacylglycerol Biosynthesis TG(18:4(6Z,9Z,12Z,15Z)/14:1(9Z)/20:5(5Z,8Z,11Z,14Z,17Z)) (SMP25805); De Novo Triacylglycerol Biosynthesis TG(18:4(6Z,9Z,12Z,15Z)/14:1(9Z)/22:5(7Z,10Z,13Z,16Z,19Z)) (SMP25806); De Novo Triacylglycerol Biosynthesis TG(18:4(6Z,9Z,12Z,15Z)/14:1(9Z)/22:6(4Z,7Z,10Z,13Z,16Z,19Z)) (SMP25807); De Novo Triacylglycerol Biosynthesis TG(18:4(6Z,9Z,12Z,15Z)/15:0/18:4(6Z,9Z,12Z,15Z)) (SMP25773); De Novo Triacylglycerol Biosynthesis TG(18:4(6Z,9Z,12Z,15Z)/15:0/20:4(8Z,11Z,14Z,17Z)) (SMP25774); De Novo Triacylglycerol Biosynthesis TG(18:4(6Z,9Z,12Z,15Z)/15:0/20:5(5Z,8Z,11Z,14Z,17Z)) (SMP25775); De Novo Triacylglycerol Biosynthesis TG(18:4(6Z,9Z,12Z,15Z)/15:0/22:5(7Z,10Z,13Z,16Z,19Z)) (SMP25776); De Novo Triacylglycerol Biosynthesis TG(18:4(6Z,9Z,12Z,15Z)/15:0/22:6(4Z,7Z,10Z,13Z,16Z,19Z)) (SMP25777); De Novo Triacylglycerol Biosynthesis TG(18:4(6Z,9Z,12Z,15Z)/16:0/18:4(6Z,9Z,12Z,15Z)) (SMP25778); De Novo Triacylglycerol Biosynthesis TG(18:4(6Z,9Z,12Z,15Z)/16:0/20:4(8Z,11Z,14Z,17Z)) (SMP25779); De Novo Triacylglycerol Biosynthesis TG(18:4(6Z,9Z,12Z,15Z)/16:0/20:5(5Z,8Z,11Z,14Z,17Z)) (SMP25780); De Novo Triacylglycerol Biosynthesis TG(18:4(6Z,9Z,12Z,15Z)/16:0/22:5(7Z,10Z,13Z,16Z,19Z)) (SMP25781); De Novo Triacylglycerol Biosynthesis TG(18:4(6Z,9Z,12Z,15Z)/16:0/22:6(4Z,7Z,10Z,13Z,16Z,19Z)) (SMP25782); De Novo Triacylglycerol Biosynthesis TG(18:4(6Z,9Z,12Z,15Z)/16:1(9Z)/18:4(6Z,9Z,12Z,15Z)) (SMP25808); De Novo Triacylglycerol Biosynthesis TG(18:4(6Z,9Z,12Z,15Z)/16:1(9Z)/20:4(8Z,11Z,14Z,17Z)) (SMP25809); De Novo Triacylglycerol Biosynthesis TG(18:4(6Z,9Z,12Z,15Z)/16:1(9Z)/20:5(5Z,8Z,11Z,14Z,17Z)) (SMP25810); De Novo Triacylglycerol Biosynthesis TG(18:4(6Z,9Z,12Z,15Z)/16:1(9Z)/22:5(7Z,10Z,13Z,16Z,19Z)) (SMP25811); De Novo Triacylglycerol Biosynthesis TG(18:4(6Z,9Z,12Z,15Z)/16:1(9Z)/22:6(4Z,7Z,10Z,13Z,16Z,19Z)) (SMP25812); De Novo Triacylglycerol Biosynthesis TG(18:4(6Z,9Z,12Z,15Z)/18:0/18:4(6Z,9Z,12Z,15Z)) (SMP25783); De Novo Triacylglycerol Biosynthesis TG(18:4(6Z,9Z,12Z,15Z)/18:0/20:4(8Z,11Z,14Z,17Z)) (SMP25784); De Novo Triacylglycerol Biosynthesis TG(18:4(6Z,9Z,12Z,15Z)/18:0/20:5(5Z,8Z,11Z,14Z,17Z)) (SMP25785); De Novo Triacylglycerol Biosynthesis TG(18:4(6Z,9Z,12Z,15Z)/18:0/22:5(7Z,10Z,13Z,16Z,19Z)) (SMP25786); De Novo Triacylglycerol Biosynthesis TG(18:4(6Z,9Z,12Z,15Z)/18:0/22:6(4Z,7Z,10Z,13Z,16Z,19Z)) (SMP25787); De Novo Triacylglycerol Biosynthesis TG(18:4(6Z,9Z,12Z,15Z)/18:1(11Z)/18:4(6Z,9Z,12Z,15Z)) (SMP25813); De Novo Triacylglycerol Biosynthesis TG(18:4(6Z,9Z,12Z,15Z)/18:1(11Z)/20:4(8Z,11Z,14Z,17Z)) (SMP25814)